# C5-Branched dibasic acid metabolism - Rhodococcus sp. DMU1
KEGG pathway rhdm00660
Organism: Rhodococcus sp. DMU1 (Prokaryotes > Bacteria > Actinomycetota > Rhodococcus)
Genes are placed on KEGG's reference pathway by orthology. The organism may not use every step.
Only part of this genome's gene assignments is listed here.
Class: Metabolism > Carbohydrate metabolism

Reactions
(R)-2-Methylmalate <=> 2-Methylmaleate. (R)-2-Methylmalate <=> 2-Methylmaleate + H2O (R03896, EC 4.2.1.35). Catalysed by 3-isopropylmalate/(R)-2-methylmalate dehydratase large subunit: leuC (HFP48_16820); 3-isopropylmalate/(R)-2-methylmalate dehydratase small subunit: leuD (HFP48_16815).
2-Methylmaleate <=> D-erythro-3-Methylmalate. 2-Methylmaleate + H2O <=> D-erythro-3-Methylmalate (R03898, EC 4.2.1.35). Catalysed by 3-isopropylmalate/(R)-2-methylmalate dehydratase large subunit: leuC; 3-isopropylmalate/(R)-2-methylmalate dehydratase small subunit: leuD.
Pyruvate => (S)-2-Acetolactate. (S)-2-Acetolactate + CO2 <=> 2 Pyruvate (R00226, EC 2.2.1.6). Catalysed by acetolactate synthase I/III small subunit: ilvN (HFP48_16890).
Itaconate <=> Itaconyl-CoA. ATP + Itaconate + CoA <=> ADP + Orthophosphate + Itaconyl-CoA (R02404, EC 6.2.1.5). Catalysed by succinyl-CoA synthetase alpha subunit: sucD (HFP48_07515); succinyl-CoA synthetase beta subunit: sucC (HFP48_07510).
Itaconyl-CoA <=> Itaconate. Succinyl-CoA + Itaconate <=> Succinate + Itaconyl-CoA (R02407, EC 2.8.3.-). Catalysed by itaconate CoA-transferase: HFP48_26195.
(S)-2-Methylmalate <=> (3S)-Citramalyl-CoA. Succinyl-CoA + (S)-2-Methylmalate <=> Succinate + (3S)-Citramalyl-CoA (R03154, EC 2.8.3.22). Catalysed by itaconate CoA-transferase: HFP48_26195.
